Purine and Pyrimidine Biosynthesis in Marmoricola scoriae DSM 22127
Subsystem of EMBL GEMs Marmoricola scoriae DSM 22127, a genome-scale metabolic model of Marmoricola scoriae DSM 22127. It holds 23 reactions and 26 genes.
The model file names no subsystems; reactions are grouped by the subsystem or pathway that their identifiers have in BiGG, VMH, KEGG or MetaCyc, so a group may be only a fragment of its pathway.

- L-Aspartate + GTP + IMP → N6-(1,2-Dicarboxyethyl)-AMP + GDP + 2 H+ + Phosphate in the cytosol. Adenylosuccinate synthase (EC 6.3.4.4), encoded by WP_091731677.1.
- N6-(1,2-Dicarboxyethyl)-AMP ⇌ AMP + Fumarate in the cytosol. Adenylsuccinate lyase (EC 4.3.2.2), encoded by WP_091731685.1.
- (S)-2-[5-Amino-1-(5-phospho-D-ribosyl)imidazole-4-carboxamido]succinate ⇌ 5-Amino-1-(5-Phospho-D-ribosyl)imidazole-4-carboxamide + Fumarate in the cytosol. Adenylosuccinate lyase (EC 4.3.2.2), encoded by WP_091731685.1.
- 10-Formyltetrahydrofolate + 5-Amino-1-(5-Phospho-D-ribosyl)imidazole-4-carboxamide ⇌ 5-Formamido-1-(5-phospho-D-ribosyl)imidazole-4-carboxamide + 5,6,7,8-Tetrahydrofolate in the cytosol. Phosphoribosylaminoimidazolecarboxamide formyltransferase (EC 2.1.2.3), encoded by WP_091728327.1.
- H2O + IMP ⇌ 5-Formamido-1-(5-phospho-D-ribosyl)imidazole-4-carboxamide in the cytosol. IMP cyclohydrolase (EC 3.5.4.10), encoded by WP_091728327.1.
- 10-Formyltetrahydrofolate + N1-(5-Phospho-D-ribosyl)glycinamide ⇌ N2-Formyl-N1-(5-phospho-D-ribosyl)glycinamide + H+ + 5,6,7,8-Tetrahydrofolate in the cytosol. Phosphoribosylglycinamide formyltransferase (EC 2.1.2.2), encoded by WP_091728329.1.
- ATP + N2-Formyl-N1-(5-phospho-D-ribosyl)glycinamide + L-Glutamine + H2O → ADP + 2-(Formamido)-N1-(5-phospho-D-ribosyl)acetamidine + L-Glutamate + H+ + Phosphate in the cytosol. Phosphoribosylformylglycinamidine synthase (EC 6.3.5.3), encoded by WP_091731729.1 and WP_091734101.1.
- ATP + 2-(Formamido)-N1-(5-phospho-D-ribosyl)acetamidine → ADP + 5-amino-1-(5-phospho-D-ribosyl)imidazole + 2 H+ + Phosphate in the cytosol. Phosphoribosylaminoimidazole synthase (EC 6.3.3.1), encoded by WP_091731756.1.
- 5-amino-1-(5-phospho-D-ribosyl)imidazole + ATP + Bicarbonate → 5-phosphoribosyl-5-carboxyaminoimidazole + ADP + H+ + Phosphate in the cytosol. Phosphoribosylaminoimidazole carboxylase (EC 6.3.4.18), encoded by WP_091733905.1.
- 5-amino-1-(5-phospho-D-ribosyl)imidazole-4-carboxylate ⇌ 5-phosphoribosyl-5-carboxyaminoimidazole in the cytosol. Phosphoribosylaminoimidazole carboxylase (mutase rxn) (EC 5.4.99.18), encoded by WP_091733905.1.
- L-Aspartate + Carbamoyl phosphate → N-Carbamoyl-L-aspartate + H+ + Phosphate in the cytosol. Aspartate carbamoyltransferase (EC 2.1.3.2), encoded by WP_091727271.1.
- (S)-Dihydroorotate + H2O ⇌ N-Carbamoyl-L-aspartate + H+ in the cytosol. Dihydroorotase (EC 3.5.2.3), encoded by WP_091727269.1 or WP_091734109.1.
- ATP + L-Glutamine + H2O + UTP → ADP + CTP + L-Glutamate + 2 H+ + Phosphate in the cytosol. CTP synthase (glutamine) (EC 6.3.4.2), encoded by WP_091727118.1.
- (S)-Dihydroorotate + Ubiquinone-8 → Orotate + Ubiquinol-8 in the cytosol. Dihydoorotic acid dehydrogenase (quinone8), encoded by WP_091727261.1.
- Orotidine 5'-phosphate + Diphosphate ⇌ Orotate + 5-Phospho-alpha-D-ribose 1-diphosphate in the cytosol. Orotate phosphoribosyltransferase (EC 2.4.2.10), encoded by WP_091731658.1.
- L-Glutamine + H2O + 5-Phospho-alpha-D-ribose 1-diphosphate → L-Glutamate + Diphosphate + 5-Phospho-beta-D-ribosylamine in the cytosol. Glutamine phosphoribosyldiphosphate amidotransferase (EC 2.4.2.14), encoded by WP_091731753.1 or WP_091733575.1.
- ATP + Glycine + 5-Phospho-beta-D-ribosylamine ⇌ ADP + N1-(5-Phospho-D-ribosyl)glycinamide + H+ + Phosphate in the cytosol. Phosphoribosylglycinamide synthase (EC 6.3.4.13), encoded by WP_091731683.1.
- (S)-Dihydroorotate + Menaquinone 8 → Menaquinol 8 + Orotate in the cytosol. Dihydroorotic acid (menaquinone-8), encoded by WP_091727261.1.
- H2O + IMP + NAD+ → H+ + NADH + Xanthosine 5'-phosphate in the cytosol. IMP dehydrogenase (EC 1.1.1.205), encoded by WP_091726970.1 or WP_091729205.1 or WP_091732542.1 or (WP_091726462.1 and WP_091729205.1 and WP_091729218.1).
- ATP + Ammonium + Xanthosine 5'-phosphate → AMP + GMP + 2 H+ + Diphosphate in the cytosol. GMP synthase (EC 6.3.5.2), encoded by WP_091725708.1.
- ATP + L-Glutamine + H2O + Xanthosine 5'-phosphate → AMP + L-Glutamate + GMP + 2 H+ + Diphosphate in the cytosol. GMP synthase (EC 6.3.5.2), encoded by WP_091725708.1 or WP_091733662.1.
- H+ + Orotidine 5'-phosphate → CO2 + UMP in the cytosol. Orotidine-5'-phosphate decarboxylase (EC 4.1.1.23), encoded by WP_091727258.1.
- 5-amino-1-(5-phospho-D-ribosyl)imidazole-4-carboxylate + L-Aspartate + ATP → (S)-2-[5-Amino-1-(5-phospho-D-ribosyl)imidazole-4-carboxamido]succinate + ADP + H+ + Phosphate in the cytosol. Phosphoribosylaminoimidazolesuccinocarboxamide synthase (EC 6.3.2.6), encoded by WP_091734096.1.